Threonine and Lysine Metabolism in an organism or community that the file does not name
Subsystem of SRR9220395.asm1 (Gibbons-Lab/2021_microbiome_course_data), a genome-scale metabolic model of an organism or community that the file does not name. It holds 15 reactions and 19 genes.
The model file names no subsystems; reactions are grouped by the subsystem or pathway that their identifiers have in BiGG, VMH, KEGG or MetaCyc, so a group may be only a fragment of its pathway.

- Aminoacetone + H+ + NADH <=> 1-Aminopropan-2-ol + NAD+ in the cytosol. Aminopropanol dehydrogenase reversible (EC 1.1.1.75, 2.3.1.37), encoded by k141_123_13.
- L-Aspartate + ATP <=> 4-Phospho-L-aspartate + ADP in the cytosol. Aspartate kinase (EC 2.7.2.4), encoded by k141_16_30 or k141_182_5 or k141_197_13.
- L-Aspartate 4-semialdehyde + NADP+ + Phosphate <=> 4-Phospho-L-aspartate + H+ + NADPH in the cytosol. Aspartate-semialdehyde dehydrogenase (EC 1.2.1.11), encoded by k141_197_12.
- L-Allo-threonine + NADP+ <=> L-2-Amino-3-oxobutanoate + H+ + NADPH in the cytosol. L-allo-threonine dehydrogenase (EC 1.1.1.381), encoded by k141_201_8 or k141_232_66.
- L-Homoserine + NADP+ <=> L-Aspartate 4-semialdehyde + H+ + NADPH in the cytosol. Homoserine dehydrogenase (NADPH) (EC 1.1.1.3), encoded by k141_16_30 or k141_197_13.
- L-Aspartate 4-semialdehyde + Pyruvate => 2,3-Dihydrodipicolinate + 2 H2O + H+ in the cytosol. Dihydrodipicolinate synthase, encoded by k141_197_9.
- 2,3-Dihydrodipicolinate + H+ + NADPH => NADP+ + 2,3,4,5-Tetrahydrodipicolinate in the cytosol. Dihydrodipicolinate reductase (NADPH) (EC 1.3.1.26), encoded by k141_197_10.
- H2O + Succinyl-CoA + 2,3,4,5-Tetrahydrodipicolinate => CoA + N-Succinyl-2-L-amino-6-oxoheptanedioate in the cytosol. Tetrahydrodipicolinate succinylase (EC 2.3.1.117), encoded by k141_197_11.
- 2-Oxoglutarate + N-Succinyl-LL-2,6-diaminoheptanedioate <=> L-Glutamate + N-Succinyl-2-L-amino-6-oxoheptanedioate in the cytosol. Succinyldiaminopimelate transaminase (EC 2.6.1.17), encoded by k141_14_29 or k141_197_15.
- ATP + L-Homoserine => ADP + H+ + O-Phospho-L-homoserine in the cytosol. Homoserine kinase (EC 2.7.1.39), encoded by k141_8_30.
- H2O + N-Succinyl-LL-2,6-diaminoheptanedioate => LL-2,6-Diaminoheptanedioate + Succinate in the cytosol. Succinyl-diaminopimelate desuccinylase (EC 3.5.1.18), encoded by k141_109_41 or k141_203_84 or k141_46_30.
- LL-2,6-Diaminoheptanedioate <=> Meso-2,6-Diaminoheptanedioate in the cytosol. Diaminopimelate epimerase (EC 5.1.1.7), encoded by k141_197_8.
- Meso-2,6-Diaminoheptanedioate + H+ => CO2 + L-Lysine in the cytosol. Diaminopimelate decarboxylase (EC 4.1.1.20), encoded by k141_197_7.
- L-Threonine => Acetaldehyde + Glycine in the cytosol. Threonine aldolase (EC 4.1.2.48, 4.1.2.5), encoded by k141_166_58.
- L-Allo-threonine => Acetaldehyde + Glycine in the cytosol. L-allo-Threonine Aldolase, encoded by k141_166_58.